SRR9275152.asm1 (Gibbons-Lab/2021_microbiome_course_data): Transport, Outer Membrane
Organism: an organism or community that the file does not name
54 reactions and 9 genes.
The model file names no subsystems; reactions are grouped by the subsystem or pathway that their identifiers have in BiGG, VMH, KEGG or MetaCyc, so a group may be only a fragment of its pathway.

- 2,5-diketo-D-gluconate [extracellular space] <=> 2,5-diketo-D-gluconate [periplasm]. 2 5 diketo D gluconate transport via diffusion  extracellular to periplasm, no gene assigned.
- 2-Dehydro-D-gluconate [extracellular space] <=> 2-Dehydro-D-gluconate [periplasm]. Ketogluconate transport via diffusion  extracellular to periplasm, no gene assigned. MetaNetX MNXR94791.
- 3-Methylbutanoic acid [extracellular space] <=> 3-Methylbutanoic acid [periplasm]. 3-methylbutanoic acid transport via diffusion (extracellular to periplasm), encoded by k141_31_8. MetaNetX MNXR94918.
- 4-Hydroxybenzaldehyde [extracellular space] <=> 4-Hydroxybenzaldehyde [periplasm]. 4-hydroxybenzaldehyde transport via diffusion (extracellular to periplasm), encoded by k141_31_8. MetaNetX MNXR95006.
- 4-Hydroxybenzoate [extracellular space] <=> 4-Hydroxybenzoate [periplasm]. 4-Hydroxybenzoate transport (extracellular), encoded by k141_31_8. MetaNetX MNXR95013.
- 4 Oxopentanoate [extracellular space] <=> 4 Oxopentanoate [periplasm]. 4 Oxopentanoate transport via diffusion, no gene assigned.
- Ampicillin [extracellular space] <=> Ampicillin [periplasm]. Ampicilin transport  extracellular, no gene assigned.
- Arsenate [extracellular space] <=> Arsenate [periplasm]. Arsenate transporter (extracellular to periplasm), encoded by k141_31_8. MetaNetX MNXR96076.
- Benzoate [extracellular space] <=> Benzoate [periplasm]. Benzoate transport via diffusion (extracellular to periplasm), encoded by k141_31_8. Rhea 32811, 32812; MetaNetX MNXR96370.
- L-Carnosine [extracellular space] <=> L-Carnosine [periplasm]. L Carnosine transport via diffusion  extracellular to periplasm, no gene assigned.
- Chloramphenicol [periplasm] + H+ [periplasm] => Chloramphenicol [extracellular space] + H+ [cytosol]. Chloramphenicol transport via TolC system, encoded by k141_150_50 or (k141_34_4 and k141_89_65) or (k141_41_7 and k141_89_65) or (k141_34_4 and k141_34_5 and k141_89_65). MetaNetX MNXR96809.
- Carbon monoxide [extracellular space] <=> Carbon monoxide [periplasm]. Co transport via diffusion (extracellular to periplasm), spontaneous (no gene). MetaNetX MNXR96863.
- Chromate [extracellular space] <=> Chromate [periplasm]. Cromate transport via diffusion (extracellular to periplasm), encoded by k141_31_8. Rhea 32819, 32820; MetaNetX MNXR96914.
- Deoxyadenosine [extracellular space] <=> Deoxyadenosine [periplasm]. Deoxyadenosine transport via diffusion (extracellular to periplasm), no gene assigned. MetaNetX MNXR97081.
- Deoxycytidine [extracellular space] <=> Deoxycytidine [periplasm]. Deoxycytidine transport via diffusion (extracellular to periplasm), no gene assigned. MetaNetX MNXR97208.
- Doxorubicin [periplasm] + H+ [periplasm] => Doxorubicin [extracellular space] + H+ [cytosol]. Doxorubicin transport via TolC system, encoded by (k141_34_4 and k141_89_65) or (k141_41_7 and k141_89_65). MetaNetX MNXR97761.
- Deoxyuridine [extracellular space] <=> Deoxyuridine [periplasm]. Deoxyuridine transport via diffusion (extracellular to periplasm), no gene assigned. MetaNetX MNXR97819.
- Fe(III)dicitrate [extracellular space] + H+ [periplasm] => Fe(III)dicitrate [periplasm] + H+ [cytosol]. Ferric-dicitrate transport via ton system (extracellular), encoded by k141_97_16. MetaNetX MNXR99509.
- Fe-enterobactin [extracellular space] + H+ [periplasm] => Fe-enterobactin [periplasm] + H+ [cytosol]. Fe-enterobactin transport via ton system (extracellular), encoded by k141_97_23. MetaNetX MNXR99549.
- Fusidic acid [periplasm] + H+ [periplasm] => Fusidic acid [extracellular space] + H+ [cytosol]. Fusidic acid transport via TolC system, encoded by (k141_34_4 and k141_89_65) or (k141_41_7 and k141_89_65). MetaNetX MNXR99718.
- Guanine [extracellular space] <=> Guanine [periplasm]. Guanine transport via diffusion (extracellular to periplasm), encoded by k141_31_8. MetaNetX MNXR100465.
- Heptanoate [extracellular space] => Heptanoate [periplasm]. Heptanoate transport via diffusion  extracellular to periplasm, no gene assigned.
- Isobutyrate [extracellular space] <=> Isobutyrate [periplasm]. Isobutyrate transport via diffusion (extracellular to periplasm), encoded by k141_31_8. MetaNetX MNXR100778.
- Indole 3 acetate [periplasm] <=> Indole 3 acetate [extracellular space]. Indole 3 acetate transport  exterior, no gene assigned.
- Inosine [extracellular space] <=> Inosine [periplasm]. Inosine transport via diffusion (extracellular to periplasm), no gene assigned. MetaNetX MNXR100849.
- Maltose [extracellular space] => Maltose [periplasm]. MaltoseMaltotriose transport via diffusion (extracellular to periplasm) irreversible, no gene assigned. Rhea 33171, 33172; MetaNetX MNXR101364.
- 1-O-methyl-Beta-D-glucuronate [extracellular space] <=> 1-O-methyl-Beta-D-glucuronate [periplasm]. 1-O-methyl-Beta-D-glucuronate via diffusion (extracellular), no gene assigned.
- M-Xylene [extracellular space] <=> M-Xylene [periplasm]. M xylene  outer membrane porin transport, no gene assigned. MetaNetX MNXR101794.
- Nitrogen [extracellular space] <=> Nitrogen [periplasm]. Nitrogen exchange, diffusion (extra-organism to periplasm), encoded by k141_31_8. MetaNetX MNXR101799.
- Oxalate [extracellular space] <=> Oxalate [periplasm]. Oxalate:Formate antiporter (extracellular to periplasm), encoded by k141_31_8. MetaNetX MNXR102238.
- Phenylethyl alcohol [extracellular space] <=> Phenylethyl alcohol [periplasm]. Phenylethanol transport difusion, no gene assigned.
- 7 Phenylheptanoic acid [extracellular space] => 7 Phenylheptanoic acid [periplasm]. 7 Phenylheptanoic acid transport via diffusion  extracellular to periplasm, no gene assigned.
- 6 Phenylhexanoic acid [extracellular space] => 6 Phenylhexanoic acid [periplasm]. 6 Phenylhexanoic transport via diffusion  extracellular to periplasm, no gene assigned.
- 8 Phenyloctanoic acid [extracellular space] => 8 Phenyloctanoic acid [periplasm]. 8 Phenyloctanoic acid transport via diffusion  extracellular to periplasm, no gene assigned.
- 5 phenylvaleric acid [extracellular space] => 5 phenylvaleric acid [periplasm]. 5 Phenylvaleric acid transport via diffusion  extracellular to periplasm, no gene assigned.
- 1-Propanol [extracellular space] <=> 1-Propanol [periplasm]. Propanol transport via diffusion (extracellular to periplasm), encoded by k141_31_8. MetaNetX MNXR103125.
- Pentanoate [extracellular space] <=> Pentanoate [periplasm]. Pentanoate transport via diffusion (extracellular to periplasm), encoded by k141_31_8. MetaNetX MNXR103320.
- P-methyltoluene [extracellular space] <=> P-methyltoluene [periplasm]. P xylene  outer membrane porin transport, no gene assigned. MetaNetX MNXR103388.
- 3 Hydroxypentanoic acid [periplasm] <=> 3 Hydroxypentanoic acid [extracellular space]. R 3 Hydroxy acid transport diffusion C50  extracellular to periplasm, no gene assigned.
- 3 hydroxyheptanoic acid [periplasm] <=> 3 hydroxyheptanoic acid [extracellular space]. R 3 Hydroxy acid transport diffusion C70  extracellular to periplasm, no gene assigned.
- 3 Hydroxy 5 phenylpentanoic acic [periplasm] <=> 3 Hydroxy 5 phenylpentanoic acic [extracellular space]. R 3 Hydroxyphenyl acid transport diffusion C50  extracellularperiplasm, no gene assigned.
- 3 Hydroxy 6 phenylhexanoic acid [periplasm] <=> 3 Hydroxy 6 phenylhexanoic acid [extracellular space]. R 3 Hydroxyphenyl acid transport diffusion C60  extracellularperiplasm, no gene assigned.
- 3 Hydroxy 7 phenylheptanoic acid [periplasm] <=> 3 Hydroxy 7 phenylheptanoic acid [extracellular space]. R 3 Hydroxyphenyl acid transport diffusion C70  extracellularperiplasm, no gene assigned.
- 3 Hydroxy 8 phenyloctanoic acid [periplasm] <=> 3 Hydroxy 8 phenyloctanoic acid [extracellular space]. R 3 Hydroxyphenyl acid transport diffusion C80  extracellularperiplasm, no gene assigned.
- H+ [periplasm] + Salmochelin-S4-Fe-III [extracellular space] => H+ [cytosol] + Salmochelin-S4-Fe-III [periplasm]. Salmochelin S4 Fe III transport via ton system extracellular, encoded by k141_31_15 or k141_97_23. MetaNetX MNXR104258.
- H+ [periplasm] + Siroheme [extracellular space] => H+ [cytosol] + Siroheme [periplasm]. Siroheme ton dependend transport system  extracellular to periplasm, encoded by k141_97_16.
- 2 4 6 Trinitrotoluene [extracellular space] => 2 4 6 Trinitrotoluene [periplasm]. Trinitrotoluene transport via diffusion  extracellular to periplasm  irreversible, no gene assigned.
- Toluene [extracellular space] <=> Toluene [periplasm]. Toluene  outer membrane porin transport, encoded by k141_31_8. MetaNetX MNXR104917.
- H+ [periplasm] + Tetracycline [periplasm] => H+ [cytosol] + Tetracycline [extracellular space]. Tetracycline transport via TolC system, encoded by k141_150_50 or (k141_34_4 and k141_89_65) or (k141_41_7 and k141_89_65) or (k141_34_4 and k141_34_5 and k141_89_65). MetaNetX MNXR104977.
- Uridine [extracellular space] <=> Uridine [periplasm]. Uridine transport via diffusion (extracellular to periplasm), no gene assigned. MetaNetX MNXR105165.
- Novobiocin [extracellular space] <=> Novobiocin [periplasm]. Novobiocin transport via diffusion (extracellular to periplasm), spontaneous (no gene). Rhea 35175, 35176; MetaNetX MNXR102008.
- H+ [periplasm] + Novobiocin [periplasm] => H+ [cytosol] + Novobiocin [extracellular space]. Novobiocin transport via TolC system, encoded by (k141_34_4 and k141_89_65) or (k141_41_7 and k141_89_65). MetaNetX MNXR102009.
- Protoheme [periplasm] => Protoheme [extracellular space]. Protoheme transport irreversible out via diffusion (periplasm to extracellular), no gene assigned. MetaNetX MNXR102625.
- H+ [periplasm] + Protoheme [extracellular space] => H+ [cytosol] + Protoheme [periplasm]. Heme ton dependend transport system  extracellular to periplasm, encoded by k141_97_16.

Genes: k141_31_8, k141_150_50, k141_34_4, k141_89_65, k141_41_7, k141_34_5, k141_97_16, k141_97_23, k141_31_15